Methionine and cysteine metabolism in Streptococcus agalactiae SS1219
Subsystem of AGORA2 Streptococcus agalactiae SS1219, a genome-scale metabolic model of Streptococcus agalactiae SS1219, version 2.01. It holds 22 reactions and 26 genes.

1. homoserine O-trans-acetylase, EC 2.3.1.31
   Acetyl-CoA + L-homoserine <=> O-Acetyl-L-homoserine + CoA  (cytosol)
   MetaNetX MNXR3046

2. O-Acetyl-L-homoserine acetate-lyase, EC 2.5.1.49
   O-Acetyl-L-homoserine + Reduced thioredoxin + thiosulfate(2-) <=> Acetate + H+ + L-homocysteine + Sulfite + Oxidized thioredoxin  (cytosol)
   MetaNetX MNXR93985

3. Adenosylhomocysteinase, EC 3.3.1.1
   S-Adenosyl-L-homocysteine + H2O <=> Adenosine + L-homocysteine  (cytosol)
   Genes: WP_000128168.1 or WP_000158747.1 or GBS1219_RS05245
   MetaNetX MNXR578

4. Cystathionine Beta-Synthase, EC 4.2.1.22
   L-homocysteine + L-serine => L-cystathionine + H2O  (cytosol)
   Genes: 1265684.3.1087_5.peg or 1265684.3.1088_5.peg
   Rhea 10115; KEGG R01290; MetaNetX MNXR97019

5. cystathionine b-lyase, EC 4.4.1.8
   L-cystathionine + H2O => L-homocysteine + Ammonium + Pyruvate  (cytosol)
   Genes: 1265684.3.1703_18.peg
   MetaNetX MNXR93712

6. homocysteine S-methyltransferase, EC 2.1.1.10
   S-Adenosyl-L-methionine + L-homocysteine => S-Adenosyl-L-homocysteine + H+ + L-methionine  (cytosol)
   Genes: 1265684.3.835.peg
   MetaNetX MNXR2929

7. Methyltransferase, EC 2.1.1.-
   5 Methyltetrahydropteroyltri L glutamate + S-Adenosyl-L-homocysteine + H+ <=> S-Adenosyl-L-methionine + Tetrahydropteroyltri L glutamate  (cytosol)
   Genes: GBS1219_RS08385
   MetaNetX MNXR29256

8. S-adenosylhomocysteine nucleosidase reversible, EC 3.2.2.9
   S-Adenosyl-L-homocysteine + H2O <=> Adenine + S-Ribosyl-L-homocysteine  (cytosol)
   Genes: GBS1219_RS06445 and GBS1219_RS06445
   MetaNetX MNXR579

9. S-ribosylhomocysteine cleavage enzyme, EC 4.4.1.21
   S-Ribosyl-L-homocysteine => 4,5-dihydroxy-2,3-pentanedione + L-homocysteine  (cytosol)
   Genes: WP_000159885.1 or GBS1219_RS06945
   MetaNetX MNXR4623

10. Homocysteine Methyltransferase, EC 2.1.1.10
   L-homocysteine + S-Methyl-L-methionine => H+ + 2 L-methionine  (cytosol)
   Genes: WP_000532336.1 or GBS1219_RS07780
   MetaNetX MNXR2930

11. Methionine Adenosyltransferase, EC 2.5.1.6
   ATP + H2O + L-methionine => S-Adenosyl-L-methionine + phosphate + Diphosphate  (cytosol)
   Genes: GBS1219_RS09460
   Rhea 21083; KEGG R00177; MetaNetX MNXR101407

12. L-methionine-S-oxide reductase, reversible, EC 1.8.4.13, 1.8.4.14
   L-Methionine Sulfoxide + Reduced thioredoxin <=> H2O + L-methionine + Oxidized thioredoxin  (cytosol)
   Genes: GBS1219_RS06550
   MetaNetX MNXR83306

13. Methionine Synthase, EC 2.1.1.13
   5-Methyltetrahydrofolate + L-homocysteine => H+ + L-methionine + 5,6,7,8-Tetrahydrofolate  (cytosol)
   Rhea 11175; KEGG R00946; MetaNetX MNXR101481

14. 5 methyltetrahydropteroyltriglutamate homocysteine S methyltransferase, EC 2.1.1.14
   5 Methyltetrahydropteroyltri L glutamate + L-homocysteine => L-methionine + Tetrahydropteroyltri L glutamate  (cytosol)
   Genes: 1265684.3.684_18.peg
   MetaNetX MNXR7613

15. 3-sulfolactate bisulfite-lyase
   3-Sulfolactate <=> H+ + Pyruvate + Sulfite  (cytosol)
   Genes: WP_001116198.1 or GBS1219_RS06660

16. 3-Mercaptopyruvate:Cyanide Sulfurtransferase, EC 2.8.1.2
   3-mercaptopyruvate + Sulfite => Pyruvate + thiosulfate(2-)  (cytosol)
   Genes: GBS1219_RS10550
   Rhea 21743; KEGG R03105

17. 3-Mercaptolactate:NAD+ Oxidoreductase, EC 1.1.1.27
   3-Mercaptolactate + NAD+ <=> H+ + 3-mercaptopyruvate + NADH  (cytosol)
   Genes: QOR44_RS04470 or GBS1219_RS04575
   MetaNetX MNXR69411

18. 3-Mercaptopyruvate Sulfurtransferase, EC 2.8.1.2
   hydrogen cyanide + 3-mercaptopyruvate => H+ + Pyruvate + thiocyanate  (cytosol)
   Genes: GBS1219_RS10550
   KEGG R03106; MetaNetX MNXR101422

19. Serine acetyltransferase (EC 2.3.1.30)
   Acetyl-CoA + L-serine => O-Acetyl-L-serine + CoA  (cytosol)
   Genes: 1265684.3.130_1.peg
   MetaNetX MNXR4808

20. cysteine synthase, EC 2.5.1.47
   O-Acetyl-L-serine + Hydrogen sulfide => Acetate + L-cysteine + H+  (cytosol)
   Genes: 1265684.3.1087_5.peg or 1265684.3.1088_5.peg
   MetaNetX MNXR30965

21. Cysteine Desulfhydrase, EC 4.4.1.1
   L-cysteine + H2O => Hydrogen sulfide + Ammonium + Pyruvate  (cytosol)
   Genes: GBS1219_RS04255 or WP_000568318.1
   MetaNetX MNXR82085

22. L-Serine Ammonia-Lyase Ec:4.3.1.17
   L-serine => Ammonium + Pyruvate  (cytosol)
   Genes: GBS1219_RS08200 and GBS1219_RS08205
   MetaNetX MNXR84190